Reactions with no subsystem in Escherichia coli str. K-12 substr. MG1655 (part 149 of 165)
Subsystem of Merged_Matrix_Aarash_Sampling (opencobra/cobratoolbox), a genome-scale metabolic model of Escherichia coli str. K-12 substr. MG1655. It holds 21493 reactions and 207 genes.

reaction | equation | compartment | EC | gene rule | PMID
tl_term_b2745_20_rib2 | 20 GTP C10H12N5O14P3 + 40 H2O + tl_term_b2745_20_rib_cplx → 20 EF-G.GDP + 20 EF-Tu.GDP + 20 RF1_mono_inact + 20 RF3_mono.GDP_inact + 20 Rrf_mono_inact + 20 b2745 [aa] + b2745_mRNA_2 + 20 GDP C10H12N5O11P2 + 20 glu1_tRNA + 60 H+ + 60 Phosphate + 20 rib_70 | several | - | - | -
tl_term_b2745_20_rib_RF2_1 | 20 RF2_mono + 20 RF3_mono.GDP + 20 Rrf_mono + rib_70_elo2_b2745_20_cplx ⇌ tl_term_b2745_20_rib_cplx2 | several | - | - | -
tl_term_b2745_20_rib_RF2_2 | 20 GTP C10H12N5O14P3 + 40 H2O + tl_term_b2745_20_rib_cplx2 → 20 EF-G.GDP + 20 EF-Tu.GDP + 20 RF2_mono_inact + 20 RF3_mono.GDP_inact + 20 Rrf_mono_inact + 20 b2745 [aa] + b2745_mRNA_2 + 20 GDP C10H12N5O11P2 + 20 glu1_tRNA + 60 H+ + 60 Phosphate + 20 rib_70 | several | - | - | -
tl_term_b2779_12_rib1 | 12 RF1_mono + 12 RF3_mono.GDP + 12 Rrf_mono + rib_70_elo2_b2779_12_cplx ⇌ tl_term_b2779_12_rib_cplx | several | - | - | -
tl_term_b2779_12_rib2 | 12 GTP C10H12N5O14P3 + 24 H2O + tl_term_b2779_12_rib_cplx → 12 EF-G.GDP + 12 EF-Tu.GDP + 12 RF1_mono_inact + 12 RF3_mono.GDP_inact + 12 Rrf_mono_inact + 12 ala1_tRNA + 12 b2779 [aa] + b2779_mRNA_2 + 12 GDP C10H12N5O11P2 + 36 H+ + 36 Phosphate + 12 rib_70 | several | - | - | -
tl_term_b2779_12_rib_RF2_1 | 12 RF2_mono + 12 RF3_mono.GDP + 12 Rrf_mono + rib_70_elo2_b2779_12_cplx ⇌ tl_term_b2779_12_rib_cplx2 | several | - | - | -
tl_term_b2779_12_rib_RF2_2 | 12 GTP C10H12N5O14P3 + 24 H2O + tl_term_b2779_12_rib_cplx2 → 12 EF-G.GDP + 12 EF-Tu.GDP + 12 RF2_mono_inact + 12 RF3_mono.GDP_inact + 12 Rrf_mono_inact + 12 ala1_tRNA + 12 b2779 [aa] + b2779_mRNA_2 + 12 GDP C10H12N5O11P2 + 36 H+ + 36 Phosphate + 12 rib_70 | several | - | - | -
tl_term_b2779_1_rib1 | RF1_mono + RF3_mono.GDP + Rrf_mono + rib_70_elo2_b2779_1_cplx ⇌ tl_term_b2779_1_rib_cplx | several | - | - | -
tl_term_b2779_1_rib2 | GTP C10H12N5O14P3 + 2 H2O + tl_term_b2779_1_rib_cplx → EF-G.GDP + EF-Tu.GDP + RF1_mono_inact + RF3_mono.GDP_inact + Rrf_mono_inact + ala1_tRNA + b2779 [aa] + b2779_mRNA_2 + GDP C10H12N5O11P2 + 3 H+ + 3 Phosphate + rib_70 | several | - | - | -
tl_term_b2779_1_rib_RF2_1 | RF2_mono + RF3_mono.GDP + Rrf_mono + rib_70_elo2_b2779_1_cplx ⇌ tl_term_b2779_1_rib_cplx2 | several | - | - | -
tl_term_b2779_1_rib_RF2_2 | GTP C10H12N5O14P3 + 2 H2O + tl_term_b2779_1_rib_cplx2 → EF-G.GDP + EF-Tu.GDP + RF2_mono_inact + RF3_mono.GDP_inact + Rrf_mono_inact + ala1_tRNA + b2779 [aa] + b2779_mRNA_2 + GDP C10H12N5O11P2 + 3 H+ + 3 Phosphate + rib_70 | several | - | - | -
tl_term_b2779_25_rib1 | 25 RF1_mono + 25 RF3_mono.GDP + 25 Rrf_mono + rib_70_elo2_b2779_25_cplx ⇌ tl_term_b2779_25_rib_cplx | several | - | - | -
tl_term_b2779_25_rib2 | 25 GTP C10H12N5O14P3 + 50 H2O + tl_term_b2779_25_rib_cplx → 25 EF-G.GDP + 25 EF-Tu.GDP + 25 RF1_mono_inact + 25 RF3_mono.GDP_inact + 25 Rrf_mono_inact + 25 ala1_tRNA + 25 b2779 [aa] + b2779_mRNA_2 + 25 GDP C10H12N5O11P2 + 75 H+ + 75 Phosphate + 25 rib_70 | several | - | - | -
tl_term_b2779_25_rib_RF2_1 | 25 RF2_mono + 25 RF3_mono.GDP + 25 Rrf_mono + rib_70_elo2_b2779_25_cplx ⇌ tl_term_b2779_25_rib_cplx2 | several | - | - | -
tl_term_b2779_25_rib_RF2_2 | 25 GTP C10H12N5O14P3 + 50 H2O + tl_term_b2779_25_rib_cplx2 → 25 EF-G.GDP + 25 EF-Tu.GDP + 25 RF2_mono_inact + 25 RF3_mono.GDP_inact + 25 Rrf_mono_inact + 25 ala1_tRNA + 25 b2779 [aa] + b2779_mRNA_2 + 25 GDP C10H12N5O11P2 + 75 H+ + 75 Phosphate + 25 rib_70 | several | - | - | -
tl_term_b2780_16_rib1 | 16 RF1_mono + 16 RF3_mono.GDP + 16 Rrf_mono + rib_70_elo2_b2780_16_cplx ⇌ tl_term_b2780_16_rib_cplx | several | - | - | -
tl_term_b2780_16_rib2 | 16 GTP C10H12N5O14P3 + 32 H2O + tl_term_b2780_16_rib_cplx → 16 EF-G.GDP + 16 EF-Tu.GDP + 16 RF1_mono_inact + 16 RF3_mono.GDP_inact + 16 Rrf_mono_inact + 16 b2780 [aa] + b2780_mRNA_2 + 16 GDP C10H12N5O11P2 + 48 H+ + 16 lys1_tRNA + 48 Phosphate + 16 rib_70 | several | - | - | -
tl_term_b2780_16_rib_RF2_1 | 16 RF2_mono + 16 RF3_mono.GDP + 16 Rrf_mono + rib_70_elo2_b2780_16_cplx ⇌ tl_term_b2780_16_rib_cplx2 | several | - | - | -
tl_term_b2780_16_rib_RF2_2 | 16 GTP C10H12N5O14P3 + 32 H2O + tl_term_b2780_16_rib_cplx2 → 16 EF-G.GDP + 16 EF-Tu.GDP + 16 RF2_mono_inact + 16 RF3_mono.GDP_inact + 16 Rrf_mono_inact + 16 b2780 [aa] + b2780_mRNA_2 + 16 GDP C10H12N5O11P2 + 48 H+ + 16 lys1_tRNA + 48 Phosphate + 16 rib_70 | several | - | - | -
tl_term_b2780_1_rib1 | RF1_mono + RF3_mono.GDP + Rrf_mono + rib_70_elo2_b2780_1_cplx ⇌ tl_term_b2780_1_rib_cplx | several | - | - | -
tl_term_b2780_1_rib2 | GTP C10H12N5O14P3 + 2 H2O + tl_term_b2780_1_rib_cplx → EF-G.GDP + EF-Tu.GDP + RF1_mono_inact + RF3_mono.GDP_inact + Rrf_mono_inact + b2780 [aa] + b2780_mRNA_2 + GDP C10H12N5O11P2 + 3 H+ + lys1_tRNA + 3 Phosphate + rib_70 | several | - | - | -
tl_term_b2780_1_rib_RF2_1 | RF2_mono + RF3_mono.GDP + Rrf_mono + rib_70_elo2_b2780_1_cplx ⇌ tl_term_b2780_1_rib_cplx2 | several | - | - | -
tl_term_b2780_1_rib_RF2_2 | GTP C10H12N5O14P3 + 2 H2O + tl_term_b2780_1_rib_cplx2 → EF-G.GDP + EF-Tu.GDP + RF2_mono_inact + RF3_mono.GDP_inact + Rrf_mono_inact + b2780 [aa] + b2780_mRNA_2 + GDP C10H12N5O11P2 + 3 H+ + lys1_tRNA + 3 Phosphate + rib_70 | several | - | - | -
tl_term_b2780_32_rib1 | 32 RF1_mono + 32 RF3_mono.GDP + 32 Rrf_mono + rib_70_elo2_b2780_32_cplx ⇌ tl_term_b2780_32_rib_cplx | several | - | - | -
tl_term_b2780_32_rib2 | 32 GTP C10H12N5O14P3 + 64 H2O + tl_term_b2780_32_rib_cplx → 32 EF-G.GDP + 32 EF-Tu.GDP + 32 RF1_mono_inact + 32 RF3_mono.GDP_inact + 32 Rrf_mono_inact + 32 b2780 [aa] + b2780_mRNA_2 + 32 GDP C10H12N5O11P2 + 96 H+ + 32 lys1_tRNA + 96 Phosphate + 32 rib_70 | several | - | - | -
tl_term_b2780_32_rib_RF2_1 | 32 RF2_mono + 32 RF3_mono.GDP + 32 Rrf_mono + rib_70_elo2_b2780_32_cplx ⇌ tl_term_b2780_32_rib_cplx2 | several | - | - | -
tl_term_b2780_32_rib_RF2_2 | 32 GTP C10H12N5O14P3 + 64 H2O + tl_term_b2780_32_rib_cplx2 → 32 EF-G.GDP + 32 EF-Tu.GDP + 32 RF2_mono_inact + 32 RF3_mono.GDP_inact + 32 Rrf_mono_inact + 32 b2780 [aa] + b2780_mRNA_2 + 32 GDP C10H12N5O11P2 + 96 H+ + 32 lys1_tRNA + 96 Phosphate + 32 rib_70 | several | - | - | -
tl_term_b2785_12_rib1 | 12 RF2_mono + 12 RF3_mono.GDP + 12 Rrf_mono + rib_70_elo2_b2785_12_cplx ⇌ tl_term_b2785_12_rib_cplx | several | - | - | -
tl_term_b2785_12_rib2 | 12 GTP C10H12N5O14P3 + 24 H2O + tl_term_b2785_12_rib_cplx → 12 EF-G.GDP + 12 EF-Tu.GDP + 12 RF2_mono_inact + 12 RF3_mono.GDP_inact + 12 Rrf_mono_inact + 12 b2785 [aa] + b2785_mRNA_2 + 12 GDP C10H12N5O11P2 + 36 H+ + 12 lys1_tRNA + 36 Phosphate + 12 rib_70 | several | - | - | -
tl_term_b2785_1_rib1 | RF2_mono + RF3_mono.GDP + Rrf_mono + rib_70_elo2_b2785_1_cplx ⇌ tl_term_b2785_1_rib_cplx | several | - | - | -
tl_term_b2785_1_rib2 | GTP C10H12N5O14P3 + 2 H2O + tl_term_b2785_1_rib_cplx → EF-G.GDP + EF-Tu.GDP + RF2_mono_inact + RF3_mono.GDP_inact + Rrf_mono_inact + b2785 [aa] + b2785_mRNA_2 + GDP C10H12N5O11P2 + 3 H+ + lys1_tRNA + 3 Phosphate + rib_70 | several | - | - | -
tl_term_b2785_25_rib1 | 25 RF2_mono + 25 RF3_mono.GDP + 25 Rrf_mono + rib_70_elo2_b2785_25_cplx ⇌ tl_term_b2785_25_rib_cplx | several | - | - | -
tl_term_b2785_25_rib2 | 25 GTP C10H12N5O14P3 + 50 H2O + tl_term_b2785_25_rib_cplx → 25 EF-G.GDP + 25 EF-Tu.GDP + 25 RF2_mono_inact + 25 RF3_mono.GDP_inact + 25 Rrf_mono_inact + 25 b2785 [aa] + b2785_mRNA_2 + 25 GDP C10H12N5O11P2 + 75 H+ + 25 lys1_tRNA + 75 Phosphate + 25 rib_70 | several | - | - | -
tl_term_b2790_1_rib1 | RF1_mono + RF3_mono.GDP + Rrf_mono + rib_70_elo2_b2790_1_cplx ⇌ tl_term_b2790_1_rib_cplx | several | - | - | -
tl_term_b2790_1_rib2 | GTP C10H12N5O14P3 + 2 H2O + tl_term_b2790_1_rib_cplx → EF-G.GDP + EF-Tu.GDP + RF1_mono_inact + RF3_mono.GDP_inact + Rrf_mono_inact + b2790 [aa] + b2790_mRNA_2 + GDP C10H12N5O11P2 + 3 H+ + 3 Phosphate + rib_70 + ser1_tRNA | several | - | - | -
tl_term_b2790_4_rib1 | 4 RF1_mono + 4 RF3_mono.GDP + 4 Rrf_mono + rib_70_elo2_b2790_4_cplx ⇌ tl_term_b2790_4_rib_cplx | several | - | - | -
tl_term_b2790_4_rib2 | 4 GTP C10H12N5O14P3 + 8 H2O + tl_term_b2790_4_rib_cplx → 4 EF-G.GDP + 4 EF-Tu.GDP + 4 RF1_mono_inact + 4 RF3_mono.GDP_inact + 4 Rrf_mono_inact + 4 b2790 [aa] + b2790_mRNA_2 + 4 GDP C10H12N5O11P2 + 12 H+ + 12 Phosphate + 4 rib_70 + 4 ser1_tRNA | several | - | - | -
tl_term_b2790_8_rib1 | 8 RF1_mono + 8 RF3_mono.GDP + 8 Rrf_mono + rib_70_elo2_b2790_8_cplx ⇌ tl_term_b2790_8_rib_cplx | several | - | - | -
tl_term_b2790_8_rib2 | 8 GTP C10H12N5O14P3 + 16 H2O + tl_term_b2790_8_rib_cplx → 8 EF-G.GDP + 8 EF-Tu.GDP + 8 RF1_mono_inact + 8 RF3_mono.GDP_inact + 8 Rrf_mono_inact + 8 b2790 [aa] + b2790_mRNA_2 + 8 GDP C10H12N5O11P2 + 24 H+ + 24 Phosphate + 8 rib_70 + 8 ser1_tRNA | several | - | - | -
tl_term_b2791_15_rib1 | 15 RF1_mono + 15 RF3_mono.GDP + 15 Rrf_mono + rib_70_elo2_b2791_15_cplx ⇌ tl_term_b2791_15_rib_cplx | several | - | - | -
tl_term_b2791_15_rib2 | 15 GTP C10H12N5O14P3 + 30 H2O + tl_term_b2791_15_rib_cplx → 15 EF-G.GDP + 15 EF-Tu.GDP + 15 RF1_mono_inact + 15 RF3_mono.GDP_inact + 15 Rrf_mono_inact + 15 b2791 [aa] + b2791_mRNA_2 + 15 GDP C10H12N5O11P2 + 45 H+ + 45 Phosphate + 15 rib_70 + 15 ser1_tRNA | several | - | - | -
tl_term_b2791_15_rib_RF2_1 | 15 RF2_mono + 15 RF3_mono.GDP + 15 Rrf_mono + rib_70_elo2_b2791_15_cplx ⇌ tl_term_b2791_15_rib_cplx2 | several | - | - | -
tl_term_b2791_15_rib_RF2_2 | 15 GTP C10H12N5O14P3 + 30 H2O + tl_term_b2791_15_rib_cplx2 → 15 EF-G.GDP + 15 EF-Tu.GDP + 15 RF2_mono_inact + 15 RF3_mono.GDP_inact + 15 Rrf_mono_inact + 15 b2791 [aa] + b2791_mRNA_2 + 15 GDP C10H12N5O11P2 + 45 H+ + 45 Phosphate + 15 rib_70 + 15 ser1_tRNA | several | - | - | -
tl_term_b2791_1_rib1 | RF1_mono + RF3_mono.GDP + Rrf_mono + rib_70_elo2_b2791_1_cplx ⇌ tl_term_b2791_1_rib_cplx | several | - | - | -
tl_term_b2791_1_rib2 | GTP C10H12N5O14P3 + 2 H2O + tl_term_b2791_1_rib_cplx → EF-G.GDP + EF-Tu.GDP + RF1_mono_inact + RF3_mono.GDP_inact + Rrf_mono_inact + b2791 [aa] + b2791_mRNA_2 + GDP C10H12N5O11P2 + 3 H+ + 3 Phosphate + rib_70 + ser1_tRNA | several | - | - | -
tl_term_b2791_1_rib_RF2_1 | RF2_mono + RF3_mono.GDP + Rrf_mono + rib_70_elo2_b2791_1_cplx ⇌ tl_term_b2791_1_rib_cplx2 | several | - | - | -
tl_term_b2791_1_rib_RF2_2 | GTP C10H12N5O14P3 + 2 H2O + tl_term_b2791_1_rib_cplx2 → EF-G.GDP + EF-Tu.GDP + RF2_mono_inact + RF3_mono.GDP_inact + Rrf_mono_inact + b2791 [aa] + b2791_mRNA_2 + GDP C10H12N5O11P2 + 3 H+ + 3 Phosphate + rib_70 + ser1_tRNA | several | - | - | -
tl_term_b2791_7_rib1 | 7 RF1_mono + 7 RF3_mono.GDP + 7 Rrf_mono + rib_70_elo2_b2791_7_cplx ⇌ tl_term_b2791_7_rib_cplx | several | - | - | -
tl_term_b2791_7_rib2 | 7 GTP C10H12N5O14P3 + 14 H2O + tl_term_b2791_7_rib_cplx → 7 EF-G.GDP + 7 EF-Tu.GDP + 7 RF1_mono_inact + 7 RF3_mono.GDP_inact + 7 Rrf_mono_inact + 7 b2791 [aa] + b2791_mRNA_2 + 7 GDP C10H12N5O11P2 + 21 H+ + 21 Phosphate + 7 rib_70 + 7 ser1_tRNA | several | - | - | -
tl_term_b2791_7_rib_RF2_1 | 7 RF2_mono + 7 RF3_mono.GDP + 7 Rrf_mono + rib_70_elo2_b2791_7_cplx ⇌ tl_term_b2791_7_rib_cplx2 | several | - | - | -
tl_term_b2791_7_rib_RF2_2 | 7 GTP C10H12N5O14P3 + 14 H2O + tl_term_b2791_7_rib_cplx2 → 7 EF-G.GDP + 7 EF-Tu.GDP + 7 RF2_mono_inact + 7 RF3_mono.GDP_inact + 7 Rrf_mono_inact + 7 b2791 [aa] + b2791_mRNA_2 + 7 GDP C10H12N5O11P2 + 21 H+ + 21 Phosphate + 7 rib_70 + 7 ser1_tRNA | several | - | - | -
tl_term_b2792_1_rib1 | RF1_mono + RF3_mono.GDP + Rrf_mono + rib_70_elo2_b2792_1_cplx ⇌ tl_term_b2792_1_rib_cplx | several | - | - | -
tl_term_b2792_1_rib2 | GTP C10H12N5O14P3 + 2 H2O + tl_term_b2792_1_rib_cplx → EF-G.GDP + EF-Tu.GDP + RF1_mono_inact + RF3_mono.GDP_inact + Rrf_mono_inact + b2792 [aa] + b2792_mRNA_2 + GDP C10H12N5O11P2 + 3 H+ + 3 Phosphate + rib_70 + serV_tRNA | several | - | - | -
tl_term_b2792_1_rib_RF2_1 | RF2_mono + RF3_mono.GDP + Rrf_mono + rib_70_elo2_b2792_1_cplx ⇌ tl_term_b2792_1_rib_cplx2 | several | - | - | -
tl_term_b2792_1_rib_RF2_2 | GTP C10H12N5O14P3 + 2 H2O + tl_term_b2792_1_rib_cplx2 → EF-G.GDP + EF-Tu.GDP + RF2_mono_inact + RF3_mono.GDP_inact + Rrf_mono_inact + b2792 [aa] + b2792_mRNA_2 + GDP C10H12N5O11P2 + 3 H+ + 3 Phosphate + rib_70 + serV_tRNA | several | - | - | -
tl_term_b2792_3_rib1 | 3 RF1_mono + 3 RF3_mono.GDP + 3 Rrf_mono + rib_70_elo2_b2792_3_cplx ⇌ tl_term_b2792_3_rib_cplx | several | - | - | -
tl_term_b2792_3_rib2 | 3 GTP C10H12N5O14P3 + 6 H2O + tl_term_b2792_3_rib_cplx → 3 EF-G.GDP + 3 EF-Tu.GDP + 3 RF1_mono_inact + 3 RF3_mono.GDP_inact + 3 Rrf_mono_inact + 3 b2792 [aa] + b2792_mRNA_2 + 3 GDP C10H12N5O11P2 + 9 H+ + 9 Phosphate + 3 rib_70 + 3 serV_tRNA | several | - | - | -
tl_term_b2792_3_rib_RF2_1 | 3 RF2_mono + 3 RF3_mono.GDP + 3 Rrf_mono + rib_70_elo2_b2792_3_cplx ⇌ tl_term_b2792_3_rib_cplx2 | several | - | - | -
tl_term_b2792_3_rib_RF2_2 | 3 GTP C10H12N5O14P3 + 6 H2O + tl_term_b2792_3_rib_cplx2 → 3 EF-G.GDP + 3 EF-Tu.GDP + 3 RF2_mono_inact + 3 RF3_mono.GDP_inact + 3 Rrf_mono_inact + 3 b2792 [aa] + b2792_mRNA_2 + 3 GDP C10H12N5O11P2 + 9 H+ + 9 Phosphate + 3 rib_70 + 3 serV_tRNA | several | - | - | -
tl_term_b2792_6_rib1 | 6 RF1_mono + 6 RF3_mono.GDP + 6 Rrf_mono + rib_70_elo2_b2792_6_cplx ⇌ tl_term_b2792_6_rib_cplx | several | - | - | -
tl_term_b2792_6_rib2 | 6 GTP C10H12N5O14P3 + 12 H2O + tl_term_b2792_6_rib_cplx → 6 EF-G.GDP + 6 EF-Tu.GDP + 6 RF1_mono_inact + 6 RF3_mono.GDP_inact + 6 Rrf_mono_inact + 6 b2792 [aa] + b2792_mRNA_2 + 6 GDP C10H12N5O11P2 + 18 H+ + 18 Phosphate + 6 rib_70 + 6 serV_tRNA | several | - | - | -
tl_term_b2792_6_rib_RF2_1 | 6 RF2_mono + 6 RF3_mono.GDP + 6 Rrf_mono + rib_70_elo2_b2792_6_cplx ⇌ tl_term_b2792_6_rib_cplx2 | several | - | - | -
tl_term_b2792_6_rib_RF2_2 | 6 GTP C10H12N5O14P3 + 12 H2O + tl_term_b2792_6_rib_cplx2 → 6 EF-G.GDP + 6 EF-Tu.GDP + 6 RF2_mono_inact + 6 RF3_mono.GDP_inact + 6 Rrf_mono_inact + 6 b2792 [aa] + b2792_mRNA_2 + 6 GDP C10H12N5O11P2 + 18 H+ + 18 Phosphate + 6 rib_70 + 6 serV_tRNA | several | - | - | -
tl_term_b2794_16_rib1 | 16 RF1_mono + 16 RF3_mono.GDP + 16 Rrf_mono + rib_70_elo2_b2794_16_cplx ⇌ tl_term_b2794_16_rib_cplx | several | - | - | -
tl_term_b2794_16_rib2 | 16 GTP C10H12N5O14P3 + 32 H2O + tl_term_b2794_16_rib_cplx → 16 EF-G.GDP + 16 EF-Tu.GDP + 16 RF1_mono_inact + 16 RF3_mono.GDP_inact + 16 Rrf_mono_inact + 16 b2794 [aa] + b2794_mRNA_2 + 16 GDP C10H12N5O11P2 + 16 gln2_tRNA + 48 H+ + 48 Phosphate + 16 rib_70 | several | - | - | -
tl_term_b2794_16_rib_RF2_1 | 16 RF2_mono + 16 RF3_mono.GDP + 16 Rrf_mono + rib_70_elo2_b2794_16_cplx ⇌ tl_term_b2794_16_rib_cplx2 | several | - | - | -
tl_term_b2794_16_rib_RF2_2 | 16 GTP C10H12N5O14P3 + 32 H2O + tl_term_b2794_16_rib_cplx2 → 16 EF-G.GDP + 16 EF-Tu.GDP + 16 RF2_mono_inact + 16 RF3_mono.GDP_inact + 16 Rrf_mono_inact + 16 b2794 [aa] + b2794_mRNA_2 + 16 GDP C10H12N5O11P2 + 16 gln2_tRNA + 48 H+ + 48 Phosphate + 16 rib_70 | several | - | - | -
tl_term_b2794_1_rib1 | RF1_mono + RF3_mono.GDP + Rrf_mono + rib_70_elo2_b2794_1_cplx ⇌ tl_term_b2794_1_rib_cplx | several | - | - | -
tl_term_b2794_1_rib2 | GTP C10H12N5O14P3 + 2 H2O + tl_term_b2794_1_rib_cplx → EF-G.GDP + EF-Tu.GDP + RF1_mono_inact + RF3_mono.GDP_inact + Rrf_mono_inact + b2794 [aa] + b2794_mRNA_2 + GDP C10H12N5O11P2 + gln2_tRNA + 3 H+ + 3 Phosphate + rib_70 | several | - | - | -
tl_term_b2794_1_rib_RF2_1 | RF2_mono + RF3_mono.GDP + Rrf_mono + rib_70_elo2_b2794_1_cplx ⇌ tl_term_b2794_1_rib_cplx2 | several | - | - | -
tl_term_b2794_1_rib_RF2_2 | GTP C10H12N5O14P3 + 2 H2O + tl_term_b2794_1_rib_cplx2 → EF-G.GDP + EF-Tu.GDP + RF2_mono_inact + RF3_mono.GDP_inact + Rrf_mono_inact + b2794 [aa] + b2794_mRNA_2 + GDP C10H12N5O11P2 + gln2_tRNA + 3 H+ + 3 Phosphate + rib_70 | several | - | - | -
tl_term_b2794_8_rib1 | 8 RF1_mono + 8 RF3_mono.GDP + 8 Rrf_mono + rib_70_elo2_b2794_8_cplx ⇌ tl_term_b2794_8_rib_cplx | several | - | - | -
tl_term_b2794_8_rib2 | 8 GTP C10H12N5O14P3 + 16 H2O + tl_term_b2794_8_rib_cplx → 8 EF-G.GDP + 8 EF-Tu.GDP + 8 RF1_mono_inact + 8 RF3_mono.GDP_inact + 8 Rrf_mono_inact + 8 b2794 [aa] + b2794_mRNA_2 + 8 GDP C10H12N5O11P2 + 8 gln2_tRNA + 24 H+ + 24 Phosphate + 8 rib_70 | several | - | - | -
tl_term_b2794_8_rib_RF2_1 | 8 RF2_mono + 8 RF3_mono.GDP + 8 Rrf_mono + rib_70_elo2_b2794_8_cplx ⇌ tl_term_b2794_8_rib_cplx2 | several | - | - | -
tl_term_b2794_8_rib_RF2_2 | 8 GTP C10H12N5O14P3 + 16 H2O + tl_term_b2794_8_rib_cplx2 → 8 EF-G.GDP + 8 EF-Tu.GDP + 8 RF2_mono_inact + 8 RF3_mono.GDP_inact + 8 Rrf_mono_inact + 8 b2794 [aa] + b2794_mRNA_2 + 8 GDP C10H12N5O11P2 + 8 gln2_tRNA + 24 H+ + 24 Phosphate + 8 rib_70 | several | - | - | -
tl_term_b2796_12_rib1 | 12 RF1_mono + 12 RF3_mono.GDP + 12 Rrf_mono + rib_70_elo2_b2796_12_cplx ⇌ tl_term_b2796_12_rib_cplx | several | - | - | -
tl_term_b2796_12_rib2 | 12 GTP C10H12N5O14P3 + 24 H2O + tl_term_b2796_12_rib_cplx → 12 EF-G.GDP + 12 EF-Tu.GDP + 12 RF1_mono_inact + 12 RF3_mono.GDP_inact + 12 Rrf_mono_inact + 12 b2796 [aa] + b2796_mRNA_2 + 12 GDP C10H12N5O11P2 + 36 H+ + 36 Phosphate + 12 rib_70 + 12 serV_tRNA | several | - | - | -
b2796_CONV2 | b2796_mRNA_2 → b2796_mRNA_1 | several | - | - | -
tl_term_b2796_12_rib_RF2_1 | 12 RF2_mono + 12 RF3_mono.GDP + 12 Rrf_mono + rib_70_elo2_b2796_12_cplx ⇌ tl_term_b2796_12_rib_cplx2 | several | - | - | -
tl_term_b2796_12_rib_RF2_2 | 12 GTP C10H12N5O14P3 + 24 H2O + tl_term_b2796_12_rib_cplx2 → 12 EF-G.GDP + 12 EF-Tu.GDP + 12 RF2_mono_inact + 12 RF3_mono.GDP_inact + 12 Rrf_mono_inact + 12 b2796 [aa] + b2796_mRNA_2 + 12 GDP C10H12N5O11P2 + 36 H+ + 36 Phosphate + 12 rib_70 + 12 serV_tRNA | several | - | - | -
tl_term_b2796_1_rib1 | RF1_mono + RF3_mono.GDP + Rrf_mono + rib_70_elo2_b2796_1_cplx ⇌ tl_term_b2796_1_rib_cplx | several | - | - | -
tl_term_b2796_1_rib2 | GTP C10H12N5O14P3 + 2 H2O + tl_term_b2796_1_rib_cplx → EF-G.GDP + EF-Tu.GDP + RF1_mono_inact + RF3_mono.GDP_inact + Rrf_mono_inact + b2796 [aa] + b2796_mRNA_2 + GDP C10H12N5O11P2 + 3 H+ + 3 Phosphate + rib_70 + serV_tRNA | several | - | - | -
tl_term_b2796_1_rib_RF2_1 | RF2_mono + RF3_mono.GDP + Rrf_mono + rib_70_elo2_b2796_1_cplx ⇌ tl_term_b2796_1_rib_cplx2 | several | - | - | -
tl_term_b2796_1_rib_RF2_2 | GTP C10H12N5O14P3 + 2 H2O + tl_term_b2796_1_rib_cplx2 → EF-G.GDP + EF-Tu.GDP + RF2_mono_inact + RF3_mono.GDP_inact + Rrf_mono_inact + b2796 [aa] + b2796_mRNA_2 + GDP C10H12N5O11P2 + 3 H+ + 3 Phosphate + rib_70 + serV_tRNA | several | - | - | -
tl_term_b2796_25_rib1 | 25 RF1_mono + 25 RF3_mono.GDP + 25 Rrf_mono + rib_70_elo2_b2796_25_cplx ⇌ tl_term_b2796_25_rib_cplx | several | - | - | -
tl_term_b2796_25_rib2 | 25 GTP C10H12N5O14P3 + 50 H2O + tl_term_b2796_25_rib_cplx → 25 EF-G.GDP + 25 EF-Tu.GDP + 25 RF1_mono_inact + 25 RF3_mono.GDP_inact + 25 Rrf_mono_inact + 25 b2796 [aa] + b2796_mRNA_2 + 25 GDP C10H12N5O11P2 + 75 H+ + 75 Phosphate + 25 rib_70 + 25 serV_tRNA | several | - | - | -
tl_term_b2796_25_rib_RF2_1 | 25 RF2_mono + 25 RF3_mono.GDP + 25 Rrf_mono + rib_70_elo2_b2796_25_cplx ⇌ tl_term_b2796_25_rib_cplx2 | several | - | - | -
tl_term_b2796_25_rib_RF2_2 | 25 GTP C10H12N5O14P3 + 50 H2O + tl_term_b2796_25_rib_cplx2 → 25 EF-G.GDP + 25 EF-Tu.GDP + 25 RF2_mono_inact + 25 RF3_mono.GDP_inact + 25 Rrf_mono_inact + 25 b2796 [aa] + b2796_mRNA_2 + 25 GDP C10H12N5O11P2 + 75 H+ + 75 Phosphate + 25 rib_70 + 25 serV_tRNA | several | - | - | -
tl_term_b2797_13_rib1 | 13 RF1_mono + 13 RF3_mono.GDP + 13 Rrf_mono + rib_70_elo2_b2797_13_cplx ⇌ tl_term_b2797_13_rib_cplx | several | - | - | -
tl_term_b2797_13_rib2 | 13 GTP C10H12N5O14P3 + 26 H2O + tl_term_b2797_13_rib_cplx → 13 EF-G.GDP + 13 EF-Tu.GDP + 13 RF1_mono_inact + 13 RF3_mono.GDP_inact + 13 Rrf_mono_inact + 13 asp1_tRNA + 13 b2797 [aa] + b2797_mRNA_2 + 13 GDP C10H12N5O11P2 + 39 H+ + 39 Phosphate + 13 rib_70 | several | - | - | -
b2797_CONV2 | b2797_mRNA_2 → b2797_mRNA_1 | several | - | - | -
tl_term_b2797_13_rib_RF2_1 | 13 RF2_mono + 13 RF3_mono.GDP + 13 Rrf_mono + rib_70_elo2_b2797_13_cplx ⇌ tl_term_b2797_13_rib_cplx2 | several | - | - | -
tl_term_b2797_13_rib_RF2_2 | 13 GTP C10H12N5O14P3 + 26 H2O + tl_term_b2797_13_rib_cplx2 → 13 EF-G.GDP + 13 EF-Tu.GDP + 13 RF2_mono_inact + 13 RF3_mono.GDP_inact + 13 Rrf_mono_inact + 13 asp1_tRNA + 13 b2797 [aa] + b2797_mRNA_2 + 13 GDP C10H12N5O11P2 + 39 H+ + 39 Phosphate + 13 rib_70 | several | - | - | -
tl_term_b2797_1_rib1 | RF1_mono + RF3_mono.GDP + Rrf_mono + rib_70_elo2_b2797_1_cplx ⇌ tl_term_b2797_1_rib_cplx | several | - | - | -
tl_term_b2797_1_rib2 | GTP C10H12N5O14P3 + 2 H2O + tl_term_b2797_1_rib_cplx → EF-G.GDP + EF-Tu.GDP + RF1_mono_inact + RF3_mono.GDP_inact + Rrf_mono_inact + asp1_tRNA + b2797 [aa] + b2797_mRNA_2 + GDP C10H12N5O11P2 + 3 H+ + 3 Phosphate + rib_70 | several | - | - | -
tl_term_b2797_1_rib_RF2_1 | RF2_mono + RF3_mono.GDP + Rrf_mono + rib_70_elo2_b2797_1_cplx ⇌ tl_term_b2797_1_rib_cplx2 | several | - | - | -
tl_term_b2797_1_rib_RF2_2 | GTP C10H12N5O14P3 + 2 H2O + tl_term_b2797_1_rib_cplx2 → EF-G.GDP + EF-Tu.GDP + RF2_mono_inact + RF3_mono.GDP_inact + Rrf_mono_inact + asp1_tRNA + b2797 [aa] + b2797_mRNA_2 + GDP C10H12N5O11P2 + 3 H+ + 3 Phosphate + rib_70 | several | - | - | -
tl_term_b2797_26_rib1 | 26 RF1_mono + 26 RF3_mono.GDP + 26 Rrf_mono + rib_70_elo2_b2797_26_cplx ⇌ tl_term_b2797_26_rib_cplx | several | - | - | -
tl_term_b2797_26_rib2 | 26 GTP C10H12N5O14P3 + 52 H2O + tl_term_b2797_26_rib_cplx → 26 EF-G.GDP + 26 EF-Tu.GDP + 26 RF1_mono_inact + 26 RF3_mono.GDP_inact + 26 Rrf_mono_inact + 26 asp1_tRNA + 26 b2797 [aa] + b2797_mRNA_2 + 26 GDP C10H12N5O11P2 + 78 H+ + 78 Phosphate + 26 rib_70 | several | - | - | -
tl_term_b2797_26_rib_RF2_1 | 26 RF2_mono + 26 RF3_mono.GDP + 26 Rrf_mono + rib_70_elo2_b2797_26_cplx ⇌ tl_term_b2797_26_rib_cplx2 | several | - | - | -
tl_term_b2797_26_rib_RF2_2 | 26 GTP C10H12N5O14P3 + 52 H2O + tl_term_b2797_26_rib_cplx2 → 26 EF-G.GDP + 26 EF-Tu.GDP + 26 RF2_mono_inact + 26 RF3_mono.GDP_inact + 26 Rrf_mono_inact + 26 asp1_tRNA + 26 b2797 [aa] + b2797_mRNA_2 + 26 GDP C10H12N5O11P2 + 78 H+ + 78 Phosphate + 26 rib_70 | several | - | - | -
tl_term_b2818_13_rib1 | 13 RF1_mono + 13 RF3_mono.GDP + 13 Rrf_mono + rib_70_elo2_b2818_13_cplx ⇌ tl_term_b2818_13_rib_cplx | several | - | - | -
tl_term_b2818_13_rib2 | 13 GTP C10H12N5O14P3 + 26 H2O + tl_term_b2818_13_rib_cplx → 13 EF-G.GDP + 13 EF-Tu.GDP + 13 RF1_mono_inact + 13 RF3_mono.GDP_inact + 13 Rrf_mono_inact + 13 b2818 [aa] + b2818_mRNA_2 + 13 GDP C10H12N5O11P2 + 13 glyU_tRNA + 39 H+ + 39 Phosphate + 13 rib_70 | several | - | - | -
b2818_CONV2 | b2818_mRNA_2 → b2818_mRNA_1 | several | - | - | -
tl_term_b2818_13_rib_RF2_1 | 13 RF2_mono + 13 RF3_mono.GDP + 13 Rrf_mono + rib_70_elo2_b2818_13_cplx ⇌ tl_term_b2818_13_rib_cplx2 | several | - | - | -
tl_term_b2818_13_rib_RF2_2 | 13 GTP C10H12N5O14P3 + 26 H2O + tl_term_b2818_13_rib_cplx2 → 13 EF-G.GDP + 13 EF-Tu.GDP + 13 RF2_mono_inact + 13 RF3_mono.GDP_inact + 13 Rrf_mono_inact + 13 b2818 [aa] + b2818_mRNA_2 + 13 GDP C10H12N5O11P2 + 13 glyU_tRNA + 39 H+ + 39 Phosphate + 13 rib_70 | several | - | - | -
tl_term_b2818_1_rib1 | RF1_mono + RF3_mono.GDP + Rrf_mono + rib_70_elo2_b2818_1_cplx ⇌ tl_term_b2818_1_rib_cplx | several | - | - | -
tl_term_b2818_1_rib2 | GTP C10H12N5O14P3 + 2 H2O + tl_term_b2818_1_rib_cplx → EF-G.GDP + EF-Tu.GDP + RF1_mono_inact + RF3_mono.GDP_inact + Rrf_mono_inact + b2818 [aa] + b2818_mRNA_2 + GDP C10H12N5O11P2 + glyU_tRNA + 3 H+ + 3 Phosphate + rib_70 | several | - | - | -
tl_term_b2818_1_rib_RF2_1 | RF2_mono + RF3_mono.GDP + Rrf_mono + rib_70_elo2_b2818_1_cplx ⇌ tl_term_b2818_1_rib_cplx2 | several | - | - | -
tl_term_b2818_1_rib_RF2_2 | GTP C10H12N5O14P3 + 2 H2O + tl_term_b2818_1_rib_cplx2 → EF-G.GDP + EF-Tu.GDP + RF2_mono_inact + RF3_mono.GDP_inact + Rrf_mono_inact + b2818 [aa] + b2818_mRNA_2 + GDP C10H12N5O11P2 + glyU_tRNA + 3 H+ + 3 Phosphate + rib_70 | several | - | - | -
tl_term_b2818_26_rib1 | 26 RF1_mono + 26 RF3_mono.GDP + 26 Rrf_mono + rib_70_elo2_b2818_26_cplx ⇌ tl_term_b2818_26_rib_cplx | several | - | - | -
tl_term_b2818_26_rib2 | 26 GTP C10H12N5O14P3 + 52 H2O + tl_term_b2818_26_rib_cplx → 26 EF-G.GDP + 26 EF-Tu.GDP + 26 RF1_mono_inact + 26 RF3_mono.GDP_inact + 26 Rrf_mono_inact + 26 b2818 [aa] + b2818_mRNA_2 + 26 GDP C10H12N5O11P2 + 26 glyU_tRNA + 78 H+ + 78 Phosphate + 26 rib_70 | several | - | - | -
tl_term_b2818_26_rib_RF2_1 | 26 RF2_mono + 26 RF3_mono.GDP + 26 Rrf_mono + rib_70_elo2_b2818_26_cplx ⇌ tl_term_b2818_26_rib_cplx2 | several | - | - | -
tl_term_b2818_26_rib_RF2_2 | 26 GTP C10H12N5O14P3 + 52 H2O + tl_term_b2818_26_rib_cplx2 → 26 EF-G.GDP + 26 EF-Tu.GDP + 26 RF2_mono_inact + 26 RF3_mono.GDP_inact + 26 Rrf_mono_inact + 26 b2818 [aa] + b2818_mRNA_2 + 26 GDP C10H12N5O11P2 + 26 glyU_tRNA + 78 H+ + 78 Phosphate + 26 rib_70 | several | - | - | -
tl_term_b2838_12_rib1 | 12 RF1_mono + 12 RF3_mono.GDP + 12 Rrf_mono + rib_70_elo2_b2838_12_cplx ⇌ tl_term_b2838_12_rib_cplx | several | - | - | -
tl_term_b2838_12_rib2 | 12 GTP C10H12N5O14P3 + 24 H2O + tl_term_b2838_12_rib_cplx → 12 EF-G.GDP + 12 EF-Tu.GDP + 12 RF1_mono_inact + 12 RF3_mono.GDP_inact + 12 Rrf_mono_inact + 12 b2838 [aa] + b2838_mRNA_2 + 12 GDP C10H12N5O11P2 + 36 H+ + 12 leuU_tRNA + 36 Phosphate + 12 rib_70 | several | - | - | -
b2838_CONV2 | b2838_mRNA_2 → b2838_mRNA_1 | several | - | - | -
tl_term_b2838_12_rib_RF2_1 | 12 RF2_mono + 12 RF3_mono.GDP + 12 Rrf_mono + rib_70_elo2_b2838_12_cplx ⇌ tl_term_b2838_12_rib_cplx2 | several | - | - | -
tl_term_b2838_12_rib_RF2_2 | 12 GTP C10H12N5O14P3 + 24 H2O + tl_term_b2838_12_rib_cplx2 → 12 EF-G.GDP + 12 EF-Tu.GDP + 12 RF2_mono_inact + 12 RF3_mono.GDP_inact + 12 Rrf_mono_inact + 12 b2838 [aa] + b2838_mRNA_2 + 12 GDP C10H12N5O11P2 + 36 H+ + 12 leuU_tRNA + 36 Phosphate + 12 rib_70 | several | - | - | -
tl_term_b2838_1_rib1 | RF1_mono + RF3_mono.GDP + Rrf_mono + rib_70_elo2_b2838_1_cplx ⇌ tl_term_b2838_1_rib_cplx | several | - | - | -
tl_term_b2838_1_rib2 | GTP C10H12N5O14P3 + 2 H2O + tl_term_b2838_1_rib_cplx → EF-G.GDP + EF-Tu.GDP + RF1_mono_inact + RF3_mono.GDP_inact + Rrf_mono_inact + b2838 [aa] + b2838_mRNA_2 + GDP C10H12N5O11P2 + 3 H+ + leuU_tRNA + 3 Phosphate + rib_70 | several | - | - | -
tl_term_b2838_1_rib_RF2_1 | RF2_mono + RF3_mono.GDP + Rrf_mono + rib_70_elo2_b2838_1_cplx ⇌ tl_term_b2838_1_rib_cplx2 | several | - | - | -
tl_term_b2838_1_rib_RF2_2 | GTP C10H12N5O14P3 + 2 H2O + tl_term_b2838_1_rib_cplx2 → EF-G.GDP + EF-Tu.GDP + RF2_mono_inact + RF3_mono.GDP_inact + Rrf_mono_inact + b2838 [aa] + b2838_mRNA_2 + GDP C10H12N5O11P2 + 3 H+ + leuU_tRNA + 3 Phosphate + rib_70 | several | - | - | -
tl_term_b2838_24_rib1 | 24 RF1_mono + 24 RF3_mono.GDP + 24 Rrf_mono + rib_70_elo2_b2838_24_cplx ⇌ tl_term_b2838_24_rib_cplx | several | - | - | -
tl_term_b2838_24_rib2 | 24 GTP C10H12N5O14P3 + 48 H2O + tl_term_b2838_24_rib_cplx → 24 EF-G.GDP + 24 EF-Tu.GDP + 24 RF1_mono_inact + 24 RF3_mono.GDP_inact + 24 Rrf_mono_inact + 24 b2838 [aa] + b2838_mRNA_2 + 24 GDP C10H12N5O11P2 + 72 H+ + 24 leuU_tRNA + 72 Phosphate + 24 rib_70 | several | - | - | -
tl_term_b2838_24_rib_RF2_1 | 24 RF2_mono + 24 RF3_mono.GDP + 24 Rrf_mono + rib_70_elo2_b2838_24_cplx ⇌ tl_term_b2838_24_rib_cplx2 | several | - | - | -
tl_term_b2838_24_rib_RF2_2 | 24 GTP C10H12N5O14P3 + 48 H2O + tl_term_b2838_24_rib_cplx2 → 24 EF-G.GDP + 24 EF-Tu.GDP + 24 RF2_mono_inact + 24 RF3_mono.GDP_inact + 24 Rrf_mono_inact + 24 b2838 [aa] + b2838_mRNA_2 + 24 GDP C10H12N5O11P2 + 72 H+ + 24 leuU_tRNA + 72 Phosphate + 24 rib_70 | several | - | - | -
tl_term_b2874_18_rib1 | 18 RF1_mono + 18 RF3_mono.GDP + 18 Rrf_mono + rib_70_elo2_b2874_18_cplx ⇌ tl_term_b2874_18_rib_cplx | several | - | - | -
tl_term_b2874_18_rib2 | 18 GTP C10H12N5O14P3 + 36 H2O + tl_term_b2874_18_rib_cplx → 18 EF-G.GDP + 18 EF-Tu.GDP + 18 RF1_mono_inact + 18 RF3_mono.GDP_inact + 18 Rrf_mono_inact + 18 b2874 [aa] + b2874_mRNA_2 + 18 GDP C10H12N5O11P2 + 18 gln1_tRNA + 54 H+ + 54 Phosphate + 18 rib_70 | several | - | - | -
b2874_CONV2 | b2874_mRNA_2 → b2874_mRNA_1 | several | - | - | -
tl_term_b2874_18_rib_RF2_1 | 18 RF2_mono + 18 RF3_mono.GDP + 18 Rrf_mono + rib_70_elo2_b2874_18_cplx ⇌ tl_term_b2874_18_rib_cplx2 | several | - | - | -
tl_term_b2874_18_rib_RF2_2 | 18 GTP C10H12N5O14P3 + 36 H2O + tl_term_b2874_18_rib_cplx2 → 18 EF-G.GDP + 18 EF-Tu.GDP + 18 RF2_mono_inact + 18 RF3_mono.GDP_inact + 18 Rrf_mono_inact + 18 b2874 [aa] + b2874_mRNA_2 + 18 GDP C10H12N5O11P2 + 18 gln1_tRNA + 54 H+ + 54 Phosphate + 18 rib_70 | several | - | - | -
tl_term_b2874_1_rib1 | RF1_mono + RF3_mono.GDP + Rrf_mono + rib_70_elo2_b2874_1_cplx ⇌ tl_term_b2874_1_rib_cplx | several | - | - | -
tl_term_b2874_1_rib2 | GTP C10H12N5O14P3 + 2 H2O + tl_term_b2874_1_rib_cplx → EF-G.GDP + EF-Tu.GDP + RF1_mono_inact + RF3_mono.GDP_inact + Rrf_mono_inact + b2874 [aa] + b2874_mRNA_2 + GDP C10H12N5O11P2 + gln1_tRNA + 3 H+ + 3 Phosphate + rib_70 | several | - | - | -
tl_term_b2874_1_rib_RF2_1 | RF2_mono + RF3_mono.GDP + Rrf_mono + rib_70_elo2_b2874_1_cplx ⇌ tl_term_b2874_1_rib_cplx2 | several | - | - | -
tl_term_b2874_1_rib_RF2_2 | GTP C10H12N5O14P3 + 2 H2O + tl_term_b2874_1_rib_cplx2 → EF-G.GDP + EF-Tu.GDP + RF2_mono_inact + RF3_mono.GDP_inact + Rrf_mono_inact + b2874 [aa] + b2874_mRNA_2 + GDP C10H12N5O11P2 + gln1_tRNA + 3 H+ + 3 Phosphate + rib_70 | several | - | - | -
tl_term_b2874_9_rib1 | 9 RF1_mono + 9 RF3_mono.GDP + 9 Rrf_mono + rib_70_elo2_b2874_9_cplx ⇌ tl_term_b2874_9_rib_cplx | several | - | - | -
tl_term_b2874_9_rib2 | 9 GTP C10H12N5O14P3 + 18 H2O + tl_term_b2874_9_rib_cplx → 9 EF-G.GDP + 9 EF-Tu.GDP + 9 RF1_mono_inact + 9 RF3_mono.GDP_inact + 9 Rrf_mono_inact + 9 b2874 [aa] + b2874_mRNA_2 + 9 GDP C10H12N5O11P2 + 9 gln1_tRNA + 27 H+ + 27 Phosphate + 9 rib_70 | several | - | - | -
tl_term_b2874_9_rib_RF2_1 | 9 RF2_mono + 9 RF3_mono.GDP + 9 Rrf_mono + rib_70_elo2_b2874_9_cplx ⇌ tl_term_b2874_9_rib_cplx2 | several | - | - | -
tl_term_b2874_9_rib_RF2_2 | 9 GTP C10H12N5O14P3 + 18 H2O + tl_term_b2874_9_rib_cplx2 → 9 EF-G.GDP + 9 EF-Tu.GDP + 9 RF2_mono_inact + 9 RF3_mono.GDP_inact + 9 Rrf_mono_inact + 9 b2874 [aa] + b2874_mRNA_2 + 9 GDP C10H12N5O11P2 + 9 gln1_tRNA + 27 H+ + 27 Phosphate + 9 rib_70 | several | - | - | -
tl_term_b2890_14_rib1 | 14 RF1_mono + 14 RF3_mono.GDP + 14 Rrf_mono + rib_70_elo2_b2890_14_cplx ⇌ tl_term_b2890_14_rib_cplx | several | - | - | -
tl_term_b2890_14_rib2 | 14 GTP C10H12N5O14P3 + 28 H2O + tl_term_b2890_14_rib_cplx → 14 EF-G.GDP + 14 EF-Tu.GDP + 14 RF1_mono_inact + 14 RF3_mono.GDP_inact + 14 Rrf_mono_inact + 14 b2890 [aa] + b2890_mRNA_2 + 14 GDP C10H12N5O11P2 + 42 H+ + 14 lys1_tRNA + 42 Phosphate + 14 rib_70 | several | - | - | -
tl_term_b2890_14_rib_RF2_1 | 14 RF2_mono + 14 RF3_mono.GDP + 14 Rrf_mono + rib_70_elo2_b2890_14_cplx ⇌ tl_term_b2890_14_rib_cplx2 | several | - | - | -
tl_term_b2890_14_rib_RF2_2 | 14 GTP C10H12N5O14P3 + 28 H2O + tl_term_b2890_14_rib_cplx2 → 14 EF-G.GDP + 14 EF-Tu.GDP + 14 RF2_mono_inact + 14 RF3_mono.GDP_inact + 14 Rrf_mono_inact + 14 b2890 [aa] + b2890_mRNA_2 + 14 GDP C10H12N5O11P2 + 42 H+ + 14 lys1_tRNA + 42 Phosphate + 14 rib_70 | several | - | - | -
tl_term_b2890_1_rib1 | RF1_mono + RF3_mono.GDP + Rrf_mono + rib_70_elo2_b2890_1_cplx ⇌ tl_term_b2890_1_rib_cplx | several | - | - | -
tl_term_b2890_1_rib2 | GTP C10H12N5O14P3 + 2 H2O + tl_term_b2890_1_rib_cplx → EF-G.GDP + EF-Tu.GDP + RF1_mono_inact + RF3_mono.GDP_inact + Rrf_mono_inact + b2890 [aa] + b2890_mRNA_2 + GDP C10H12N5O11P2 + 3 H+ + lys1_tRNA + 3 Phosphate + rib_70 | several | - | - | -
tl_term_b2890_1_rib_RF2_1 | RF2_mono + RF3_mono.GDP + Rrf_mono + rib_70_elo2_b2890_1_cplx ⇌ tl_term_b2890_1_rib_cplx2 | several | - | - | -
tl_term_b2890_1_rib_RF2_2 | GTP C10H12N5O14P3 + 2 H2O + tl_term_b2890_1_rib_cplx2 → EF-G.GDP + EF-Tu.GDP + RF2_mono_inact + RF3_mono.GDP_inact + Rrf_mono_inact + b2890 [aa] + b2890_mRNA_2 + GDP C10H12N5O11P2 + 3 H+ + lys1_tRNA + 3 Phosphate + rib_70 | several | - | - | -
tl_term_b2890_29_rib1 | 29 RF1_mono + 29 RF3_mono.GDP + 29 Rrf_mono + rib_70_elo2_b2890_29_cplx ⇌ tl_term_b2890_29_rib_cplx | several | - | - | -
tl_term_b2890_29_rib2 | 29 GTP C10H12N5O14P3 + 58 H2O + tl_term_b2890_29_rib_cplx → 29 EF-G.GDP + 29 EF-Tu.GDP + 29 RF1_mono_inact + 29 RF3_mono.GDP_inact + 29 Rrf_mono_inact + 29 b2890 [aa] + b2890_mRNA_2 + 29 GDP C10H12N5O11P2 + 87 H+ + 29 lys1_tRNA + 87 Phosphate + 29 rib_70 | several | - | - | -
tl_term_b2890_29_rib_RF2_1 | 29 RF2_mono + 29 RF3_mono.GDP + 29 Rrf_mono + rib_70_elo2_b2890_29_cplx ⇌ tl_term_b2890_29_rib_cplx2 | several | - | - | -
tl_term_b2890_29_rib_RF2_2 | 29 GTP C10H12N5O14P3 + 58 H2O + tl_term_b2890_29_rib_cplx2 → 29 EF-G.GDP + 29 EF-Tu.GDP + 29 RF2_mono_inact + 29 RF3_mono.GDP_inact + 29 Rrf_mono_inact + 29 b2890 [aa] + b2890_mRNA_2 + 29 GDP C10H12N5O11P2 + 87 H+ + 29 lys1_tRNA + 87 Phosphate + 29 rib_70 | several | - | - | -
tl_term_b2891_10_rib1 | 10 RF1_mono + 10 RF3_mono.GDP + 10 Rrf_mono + rib_70_elo2_b2891_10_cplx ⇌ tl_term_b2891_10_rib_cplx | several | - | - | -
tl_term_b2891_10_rib2 | 10 GTP C10H12N5O14P3 + 20 H2O + tl_term_b2891_10_rib_cplx → 10 EF-G.GDP + 10 EF-Tu.GDP + 10 RF1_mono_inact + 10 RF3_mono.GDP_inact + 10 Rrf_mono_inact + 10 b2891 [aa] + b2891_mRNA_2 + 10 GDP C10H12N5O11P2 + 30 H+ + 10 leuZ_tRNA + 30 Phosphate + 10 rib_70 | several | - | - | -
tl_term_b2891_1_rib1 | RF1_mono + RF3_mono.GDP + Rrf_mono + rib_70_elo2_b2891_1_cplx ⇌ tl_term_b2891_1_rib_cplx | several | - | - | -
tl_term_b2891_1_rib2 | GTP C10H12N5O14P3 + 2 H2O + tl_term_b2891_1_rib_cplx → EF-G.GDP + EF-Tu.GDP + RF1_mono_inact + RF3_mono.GDP_inact + Rrf_mono_inact + b2891 [aa] + b2891_mRNA_2 + GDP C10H12N5O11P2 + 3 H+ + leuZ_tRNA + 3 Phosphate + rib_70 | several | - | - | -
tl_term_b2891_21_rib1 | 21 RF1_mono + 21 RF3_mono.GDP + 21 Rrf_mono + rib_70_elo2_b2891_21_cplx ⇌ tl_term_b2891_21_rib_cplx | several | - | - | -
tl_term_b2891_21_rib2 | 21 GTP C10H12N5O14P3 + 42 H2O + tl_term_b2891_21_rib_cplx → 21 EF-G.GDP + 21 EF-Tu.GDP + 21 RF1_mono_inact + 21 RF3_mono.GDP_inact + 21 Rrf_mono_inact + 21 b2891 [aa] + b2891_mRNA_2 + 21 GDP C10H12N5O11P2 + 63 H+ + 21 leuZ_tRNA + 63 Phosphate + 21 rib_70 | several | - | - | -
tl_term_b2892_16_rib1 | 16 RF2_mono + 16 RF3_mono.GDP + 16 Rrf_mono + rib_70_elo2_b2892_16_cplx ⇌ tl_term_b2892_16_rib_cplx | several | - | - | -
tl_term_b2892_16_rib2 | 16 GTP C10H12N5O14P3 + 32 H2O + tl_term_b2892_16_rib_cplx → 16 EF-G.GDP + 16 EF-Tu.GDP + 16 RF2_mono_inact + 16 RF3_mono.GDP_inact + 16 Rrf_mono_inact + 16 b2892 [aa] + b2892_mRNA_2 + 16 GDP C10H12N5O11P2 + 48 H+ + 16 ile1_tRNA + 48 Phosphate + 16 rib_70 | several | - | - | -
tl_term_b2892_1_rib1 | RF2_mono + RF3_mono.GDP + Rrf_mono + rib_70_elo2_b2892_1_cplx ⇌ tl_term_b2892_1_rib_cplx | several | - | - | -
tl_term_b2892_1_rib2 | GTP C10H12N5O14P3 + 2 H2O + tl_term_b2892_1_rib_cplx → EF-G.GDP + EF-Tu.GDP + RF2_mono_inact + RF3_mono.GDP_inact + Rrf_mono_inact + b2892 [aa] + b2892_mRNA_2 + GDP C10H12N5O11P2 + 3 H+ + ile1_tRNA + 3 Phosphate + rib_70 | several | - | - | -
tl_term_b2892_33_rib1 | 33 RF2_mono + 33 RF3_mono.GDP + 33 Rrf_mono + rib_70_elo2_b2892_33_cplx ⇌ tl_term_b2892_33_rib_cplx | several | - | - | -
tl_term_b2892_33_rib2 | 33 GTP C10H12N5O14P3 + 66 H2O + tl_term_b2892_33_rib_cplx → 33 EF-G.GDP + 33 EF-Tu.GDP + 33 RF2_mono_inact + 33 RF3_mono.GDP_inact + 33 Rrf_mono_inact + 33 b2892 [aa] + b2892_mRNA_2 + 33 GDP C10H12N5O11P2 + 99 H+ + 33 ile1_tRNA + 99 Phosphate + 33 rib_70 | several | - | - | -
tl_term_b2893_13_rib1 | 13 RF1_mono + 13 RF3_mono.GDP + 13 Rrf_mono + rib_70_elo2_b2893_13_cplx ⇌ tl_term_b2893_13_rib_cplx | several | - | - | -
tl_term_b2893_13_rib2 | 13 GTP C10H12N5O14P3 + 26 H2O + tl_term_b2893_13_rib_cplx → 13 EF-G.GDP + 13 EF-Tu.GDP + 13 RF1_mono_inact + 13 RF3_mono.GDP_inact + 13 Rrf_mono_inact + 13 b2893 [aa] + b2893_mRNA_2 + 13 GDP C10H12N5O11P2 + 39 H+ + 13 lys1_tRNA + 39 Phosphate + 13 rib_70 | several | - | - | -
tl_term_b2893_13_rib_RF2_1 | 13 RF2_mono + 13 RF3_mono.GDP + 13 Rrf_mono + rib_70_elo2_b2893_13_cplx ⇌ tl_term_b2893_13_rib_cplx2 | several | - | - | -
tl_term_b2893_13_rib_RF2_2 | 13 GTP C10H12N5O14P3 + 26 H2O + tl_term_b2893_13_rib_cplx2 → 13 EF-G.GDP + 13 EF-Tu.GDP + 13 RF2_mono_inact + 13 RF3_mono.GDP_inact + 13 Rrf_mono_inact + 13 b2893 [aa] + b2893_mRNA_2 + 13 GDP C10H12N5O11P2 + 39 H+ + 13 lys1_tRNA + 39 Phosphate + 13 rib_70 | several | - | - | -
tl_term_b2893_1_rib1 | RF1_mono + RF3_mono.GDP + Rrf_mono + rib_70_elo2_b2893_1_cplx ⇌ tl_term_b2893_1_rib_cplx | several | - | - | -
tl_term_b2893_1_rib2 | GTP C10H12N5O14P3 + 2 H2O + tl_term_b2893_1_rib_cplx → EF-G.GDP + EF-Tu.GDP + RF1_mono_inact + RF3_mono.GDP_inact + Rrf_mono_inact + b2893 [aa] + b2893_mRNA_2 + GDP C10H12N5O11P2 + 3 H+ + lys1_tRNA + 3 Phosphate + rib_70 | several | - | - | -
tl_term_b2893_1_rib_RF2_1 | RF2_mono + RF3_mono.GDP + Rrf_mono + rib_70_elo2_b2893_1_cplx ⇌ tl_term_b2893_1_rib_cplx2 | several | - | - | -
tl_term_b2893_1_rib_RF2_2 | GTP C10H12N5O14P3 + 2 H2O + tl_term_b2893_1_rib_cplx2 → EF-G.GDP + EF-Tu.GDP + RF2_mono_inact + RF3_mono.GDP_inact + Rrf_mono_inact + b2893 [aa] + b2893_mRNA_2 + GDP C10H12N5O11P2 + 3 H+ + lys1_tRNA + 3 Phosphate + rib_70 | several | - | - | -
tl_term_b2893_6_rib1 | 6 RF1_mono + 6 RF3_mono.GDP + 6 Rrf_mono + rib_70_elo2_b2893_6_cplx ⇌ tl_term_b2893_6_rib_cplx | several | - | - | -
tl_term_b2893_6_rib2 | 6 GTP C10H12N5O14P3 + 12 H2O + tl_term_b2893_6_rib_cplx → 6 EF-G.GDP + 6 EF-Tu.GDP + 6 RF1_mono_inact + 6 RF3_mono.GDP_inact + 6 Rrf_mono_inact + 6 b2893 [aa] + b2893_mRNA_2 + 6 GDP C10H12N5O11P2 + 18 H+ + 6 lys1_tRNA + 18 Phosphate + 6 rib_70 | several | - | - | -
tl_term_b2893_6_rib_RF2_1 | 6 RF2_mono + 6 RF3_mono.GDP + 6 Rrf_mono + rib_70_elo2_b2893_6_cplx ⇌ tl_term_b2893_6_rib_cplx2 | several | - | - | -
tl_term_b2893_6_rib_RF2_2 | 6 GTP C10H12N5O14P3 + 12 H2O + tl_term_b2893_6_rib_cplx2 → 6 EF-G.GDP + 6 EF-Tu.GDP + 6 RF2_mono_inact + 6 RF3_mono.GDP_inact + 6 Rrf_mono_inact + 6 b2893 [aa] + b2893_mRNA_2 + 6 GDP C10H12N5O11P2 + 18 H+ + 6 lys1_tRNA + 18 Phosphate + 6 rib_70 | several | - | - | -
tl_term_b2913_12_rib1 | 12 RF1_mono + 12 RF3_mono.GDP + 12 Rrf_mono + rib_70_elo2_b2913_12_cplx ⇌ tl_term_b2913_12_rib_cplx | several | - | - | -
tl_term_b2913_12_rib2 | 12 GTP C10H12N5O14P3 + 24 H2O + tl_term_b2913_12_rib_cplx → 12 EF-G.GDP + 12 EF-Tu.GDP + 12 RF1_mono_inact + 12 RF3_mono.GDP_inact + 12 Rrf_mono_inact + 12 b2913 [aa] + b2913_mRNA_2 + 12 GDP C10H12N5O11P2 + 36 H+ + 36 Phosphate + 12 rib_70 + 12 tyr1_tRNA | several | - | - | -
b2913_CONV2 | b2913_mRNA_2 → b2913_mRNA_1 | several | - | - | -